Butanoate metabolism in Clostridium difficile NAP07
Subsystem of AGORA2 Clostridium difficile NAP07, a genome-scale metabolic model of Clostridium difficile NAP07, version 2.01. It holds 16 reactions and 21 genes.

1. 4-Hydroxybutanoate:NAD+ oxidoreductase (4HBNOX), EC 1.1.1.61
   4-Hydroxybutanoate + NAD+ <=> H+ + NADH + Succinic semialdehyde  (cytosol)
   Genes: 525258.3.peg.1740
   MetaNetX MNXR5495

2. succinate-semialdehyde dehydrogenase (NAD), reversible (SSALxr), EC 1.2.1.16, 1.2.1.24
   H2O + NAD+ + Succinic semialdehyde <=> 2 H+ + NADH + Succinate  (cytosol)
   MetaNetX MNXR4909

3. succinate-semialdehyde dehydrogenase (NADP), reversible (SSALyr), EC 1.2.1.16
   H2O + NADP+ + Succinic semialdehyde <=> 2 H+ + NADPH + Succinate  (cytosol)
   MetaNetX MNXR4910

4. acetoin dehydrogenase complex (ACTNDH), EC 2.3.1.190
   (R)-Acetoin + CoA + NAD+ <=> Acetaldehyde + Acetyl-CoA + H+ + NADH  (cytosol)
   Genes: 525258.3.peg.3402 and 525258.3.peg.3403 and 525258.3.peg.3404 and 525258.3.peg.3405
   MetaNetX MNXR9077

5. acetyl-CoA: 4-hydroxybutanoate CoA transferase (ACCOAT), EC 2.8.3.-
   4-Hydroxybutanoate + Acetyl-CoA <=> 4-Hydroxybutyryl-CoA + Acetate  (cytosol)
   Genes: 525258.3.peg.1739
   MetaNetX MNXR16028

6. 3-hydroxybutyryl-CoA dehydratase (3HBCD), EC 4.2.1.55
   4-Hydroxybutyryl-CoA <=> 3-Butenoyl-CoA + H2O  (cytosol)
   Genes: 525258.3.peg.1737
   MetaNetX MNXR9004

7. Vinylacetyl-CoA delta3-delta2-isomerase (3BTCOAI), EC 5.3.3.3
   3-Butenoyl-CoA <=> crotonoyl-CoA(4-)  (cytosol)
   Genes: 525258.3.peg.1737
   MetaNetX MNXR6253

8. acyl-CoA dehydrogenase (butanoyl-CoA) (ACOAD1i)
   crotonoyl-CoA(4-) + H+ + NADH => Butanoyl-CoA + NAD+  (cytosol)
   Genes: 525258.3.peg.2031 or 525258.3.peg.3311 or 525258.3.peg.366

9. butyrate---acetoacetate CoA-transferase (BCOAACT), EC 2.8.3.9
   Acetoacetate + Butanoyl-CoA <=> Acetoacetyl-CoA + Butyrate  (cytosol)
   Genes: 525258.3.peg.1364 and 525258.3.peg.1365
   MetaNetX MNXR8348

10. acetoacetyl-CoA reductase reversible (PHPB2i)
   Acetoacetyl-CoA + H+ + NADPH => (S)-3-hydroxybutanoyl-CoA(4-) + NADP+  (cytosol)
   Genes: 525258.3.peg.3307

11. (S)-3-Hydroxybutanoyl-coa[c] 3-epimerase (3HBCOAE), EC 5.1.2.3
   (S)-3-hydroxybutanoyl-CoA(4-) <=> (R)-3-hydroxybutanoyl-CoA(4-)  (cytosol)
   MetaNetX MNXR6494

12. Butyrate kinase, reversible (BUTKr), EC 2.7.2.7
   ATP + Butyrate <=> ADP + Butanoyl phosphate  (cytosol)
   Genes: 525258.3.peg.1617 or (525258.3.peg.164 and 525258.3.peg.165) or 525258.3.peg.1671
   MetaNetX MNXR6040

13. Phosphate butyryltransferase (EC 2.3.1.19) (PBUTT)
   Butanoyl-CoA + phosphate <=> Butanoyl phosphate + CoA  (cytosol)
   Genes: 525258.3.peg.1618 or 525258.3.peg.166 or 525258.3.peg.2115
   MetaNetX MNXR5821

14. Conversion of crotonoyl-CoA to butyryl-CoA by Bcd-Etf complex (BTCOADH)
   crotonoyl-CoA(4-) + Oxidized ferredoxin + 2 H+ + 2 NADH <=> Butanoyl-CoA + Reduced ferredoxin + 2 NAD+  (cytosol)

15. Ferredoxin:NAD oxidoreductase, generating a proton motive force (FDNADOX_H), EC 1.18.1.3
   Reduced ferredoxin [cytosol] + NAD+ [cytosol] <=> Oxidized ferredoxin [cytosol] + H+ [extracellular space] + NADH [cytosol]

16. (R)-3-Hydroxybutanoate:NAD+ oxidoreductase (BDH), EC 1.1.1.30
   (R)-3-hydroxybutyrate + NAD+ <=> Acetoacetate + H+ + NADH  (cytosol)
   Genes: 525258.3.peg.1363
   MetaNetX MNXR943